One subsystem of KBase model GCF_000213255.1, a genome-scale metabolic model of Mahella australiensis 50-1 BON: 10 reactions and 8 genes.
The model file names no subsystems; reactions are grouped by the subsystem or pathway that their identifiers have in BiGG, VMH, KEGG or MetaCyc, so a group may be only a fragment of its pathway.

1. 1-Deoxy-D-xylulose-5-phosphate isomeroreductase, EC 1.1.1.267
   NADP + 2-C-methyl-D-erythritol4-phosphate <=> NADPH + H+ + 1-deoxy-D-xylulose5-phosphate  (cytosol)
   Genes: MAHAU_RS09495
   KEGG R05688

2. isopentenyl-diphosphate:NAD+ oxidoreductase, EC 1.17.1.2
   NADH + H+ + 1-Hydroxy-2-methyl-2-butenyl 4-diphosphate => H2O + NAD + Isopentenyldiphosphate  (cytosol)
   KEGG R08209

3. trans,trans-Farnesyl-diphosphate:isopentenyl-diphosphate farnesyltranstransferase, EC 2.5.1.29
   Isopentenyldiphosphate + Farnesyldiphosphate => PPi + H+ + Geranylgeranyl diphosphate  (cytosol)
   Genes: MAHAU_RS14660 or MAHAU_RS09725 or MAHAU_RS09730
   KEGG R02061

4. Dimethylallyl-diphosphate:isopentenyl-diphosphate, EC 2.5.1.1
   Isopentenyldiphosphate + DMAPP => PPi + H+ + Geranyldiphosphate  (cytosol)
   Genes: MAHAU_RS03890
   KEGG R01658

5. Geranyl-diphosphate:isopentenyl-diphosphate geranyltrans-transferase, EC 2.5.1.10
   Isopentenyldiphosphate + Geranyldiphosphate => PPi + H+ + Farnesyldiphosphate  (cytosol)
   Genes: MAHAU_RS14660 or MAHAU_RS03890
   KEGG R02003

6. Undecaprenyl diphosphate synthase, EC 2.5.1.31
   8 Isopentenyldiphosphate + Farnesyldiphosphate <=> 8 PPi + 8 H+ + Bactoprenyl diphosphate  (cytosol)
   Genes: MAHAU_RS09510

7. CTP: 2-C-Methyl-D-erythritol 4-phosphate cytidylyltransferase, EC 2.7.7.60
   CTP + 2-C-methyl-D-erythritol4-phosphate => PPi + 4--cytidine5-diphospho-2-C-methyl-D-erythritol  (cytosol)
   KEGG R05633

8. ATP:4-(Cytidine 5'-diphospho)-2-C-methyl-D-erythritol 2-phosphotransferase, EC 2.7.1.148
   ATP + 4--cytidine5-diphospho-2-C-methyl-D-erythritol <=> ADP + H+ + 2-phospho-4--cytidine5-diphospho-2-C-methyl-D-erythritol  (cytosol)
   Genes: MAHAU_RS10370
   KEGG R05634

9. 2-Phospho-4-(cytidine 5'-diphospho)-2-C-methyl-D-erythritol CMP-lyase (cyclizing), EC 4.6.1.12
   2-phospho-4--cytidine5-diphospho-2-C-methyl-D-erythritol <=> CMP + 2-C-methyl-D-erythritol2-4-cyclodiphosphate  (cytosol)
   Genes: MAHAU_RS07620
   KEGG R05637

10. 1-hydroxy-2-methyl-2-(E)-butenyl 4-diphosphate reductase (dmpp), EC 1.17.1.2
   NADH + H+ + 1-Hydroxy-2-methyl-2-butenyl 4-diphosphate => H2O + NAD + DMAPP  (cytosol)
   KEGG R08210

Subsystem: Terpenoid backbone biosynthesis